A KEGG organism pathway
Organism: Rhizobium sp. 11515TR (Prokaryotes > Bacteria > Alphaproteobacteria > Rhizobium)
Projected from a reference pathway through KEGG orthologs, so not all of it need apply to this organism.

Reaction sequence 1
(1) UDP-glucose => UDP-glucuronate. UDP-glucose + H2O + 2 NAD+ <=> UDP-glucuronate + 2 NADH + 2 H+ (R00286, EC 1.1.1.22). Catalysed by UDPglucose 6-dehydrogenase: CKA34_16910, CKA34_30920.
(2) UDP-glucuronate <=> UDP-D-galacturonate (R01385, EC 5.1.3.6). Catalysed by UDP-glucuronate 4-epimerase: CKA34_16915.

Further reactions
* L-Gulonate <=> L-Gulono-1,4-lactone. L-Gulono-1,4-lactone + H2O <=> L-Gulonate (R02933, EC 3.1.1.17). Catalysed by gluconolactonase: CKA34_06230, CKA34_19660, CKA34_19955.
* L-Xylulose 5-phosphate => L-Ribulose 5-phosphate. L-Ribulose 5-phosphate <=> L-Xylulose 5-phosphate (R03244, EC 5.1.3.22). Catalysed by L-ribulose-5-phosphate 3-epimerase: CKA34_30345, CKA34_30350.
* L-Galactose => L-Galactono-1,4-lactone. L-Galactose + NAD+ <=> L-Galactono-1,4-lactone + NADH + H+ (R07675, EC 1.1.1.122). Catalysed by D-threo-aldose 1-dehydrogenase: CKA34_23760.
* D-Glucuronolactone <=> D-Glucarate. D-Glucuronolactone + NAD+ + 2 H2O <=> D-Glucarate + NADH + H+ (R02957, EC 1.2.1.3). Catalysed by aldehyde dehydrogenase (NAD+): CKA34_23510, CKA34_29200, CKA34_30310.
* 5-Dehydro-4-deoxy-D-glucarate <=> 2,5-Dioxopentanoate. 5-Dehydro-4-deoxy-D-glucarate <=> 2,5-Dioxopentanoate + H2O + CO2 (R02279, EC 4.2.1.41). Catalysed by 5-dehydro-4-deoxyglucarate dehydratase: kdgD (CKA34_29545).
* 2,5-Dioxopentanoate <=> 2-Oxoglutarate. 2,5-Dioxopentanoate + NADP+ + H2O <=> 2-Oxoglutarate + NADPH + H+ (R00264, EC 1.2.1.26, 1.2.1.3). Catalysed by aldehyde dehydrogenase (NAD+): CKA34_23510, CKA34_29200, CKA34_30310; 2,5-dioxopentanoate dehydrogenase: CKA34_18940.
* 2-Dehydro-3-deoxy-L-arabinonate <=> 2,5-Dioxopentanoate. 2-Dehydro-3-deoxy-L-arabinonate <=> 2,5-Dioxopentanoate + H2O (R02278, EC 4.2.1.43). Catalysed by 2-keto-3-deoxy-L-arabinonate dehydratase: CKA34_25505.
* D-Galacturonate => D-Galactaro-1,5-lactone. D-Galacturonate + NAD+ <=> D-Galactaro-1,5-lactone + NADH + H+ (R10841, EC 1.1.1.203). Catalysed by uronate dehydrogenase: CKA34_25995.
* D-Galactaro-1,4-lactone <=> 5-Dehydro-4-deoxy-D-glucarate (R10847, EC 5.5.1.27). Catalysed by D-galactarolactone cycloisomerase: CKA34_27150, CKA34_27745.
* L-Arabinonate <=> 2-Dehydro-3-deoxy-L-arabinonate. L-Arabinonate <=> 2-Dehydro-3-deoxy-L-arabinonate + H2O (R02522, EC 4.2.1.25). Catalysed by L-arabonate dehydrase: CKA34_16220.
* 3-Dehydro-L-gulonate => 3-Dehydro-L-gulonate 6-phosphate. 3-Dehydro-L-gulonate + ATP <=> 3-Dehydro-L-gulonate 6-phosphate + ADP (R07127, EC 2.7.1.53). Catalysed by L-xylulokinase: CKA34_19790.

The pathway described above: Ascorbate and aldarate metabolism - Rhizobium sp. 11515TR
KEGG pathway rhr00053
Class: Metabolism > Carbohydrate metabolism

Modules complete in this genome
* UDP-GlcA/GalA biosynthesis, UDP-Glc => UDP-GlcA => UDP-GalA (M00999)
